One subsystem of Model Exported from COBRA Toolbox (hongzhonglu/yeast_GEM_multi_omics_analysis), a genome-scale metabolic model of Saccharomyces cerevisiae S288C: 69 reactions and 4 genes.

1. 3-dehydrosphinganine reductase
   3-ketosphinganine + H+ + NADPH -> NADP(+) + sphinganine  (cytoplasm)
   Genes: TSC10
   Note: model.S(602,36) curated (PR #222)

2. IPS phospholipase C
   H2O + mannosylinositol phosphorylceramide A (C24) -> ceramide-1 (C24) + mannose-1D-myo-inositol 1-phosphate  (cytoplasm)
   Genes: ISC1

3. ceramide-1 hydroxylase (24C)
   ceramide-1 (C24) + H+ + NADPH + oxygen -> ceramide-2' (C24) + H2O + NADP(+)  (cytoplasm)
   Genes: SCS7

4. IPS phospholipase C
   H2O + mannosylinositol phosphorylceramide A (C26) -> ceramide-1 (C26) + mannose-1D-myo-inositol 1-phosphate  (cytoplasm)
   Genes: ISC1

5. ceramide-1 hydroxylase (26C)
   ceramide-1 (C26) + H+ + NADPH + oxygen -> ceramide-2' (C26) + H2O + NADP(+)  (cytoplasm)
   Genes: SCS7

6. IPS phospholipase C
   H2O + mannosylinositol phosphorylceramide B' (C24) -> ceramide-2' (C24) + mannose-1D-myo-inositol 1-phosphate  (cytoplasm)
   Genes: ISC1

7. IPS phospholipase C
   H2O + mannosylinositol phosphorylceramide B' (C26) -> ceramide-2' (C26) + mannose-1D-myo-inositol 1-phosphate  (cytoplasm)
   Genes: ISC1

8. IPS phospholipase C
   H2O + mannosylinositol phosphorylceramide B (C24) -> ceramide-2 (C24) + mannose-1D-myo-inositol 1-phosphate  (cytoplasm)
   Genes: ISC1

9. ceramide-3 synthase (24C)
   ceramide-2 (C24) + H+ + NADPH + oxygen -> ceramide-3 (C24) + H2O + NADP(+)  (cytoplasm)
   Genes: SCS7

10. ceramide-4 synthase (24C)
   ceramide-3 (C24) + H+ + NADPH + oxygen -> ceramide-4 (C24) + H2O + NADP(+)  (cytoplasm)
   Genes: SCS7

11. IPS phospholipase C
   H2O + mannosylinositol phosphorylceramide B (C26) -> ceramide-2 (C26) + mannose-1D-myo-inositol 1-phosphate  (cytoplasm)
   Genes: ISC1

12. ceramide-3 synthase (26C)
   ceramide-2 (C26) + H+ + NADPH + oxygen -> ceramide-3 (C26) + H2O + NADP(+)  (cytoplasm)
   Genes: SCS7

13. ceramide-4 synthase (26C)
   ceramide-3 (C26) + H+ + NADPH + oxygen -> ceramide-4 (C26) + H2O + NADP(+)  (cytoplasm)
   Genes: SCS7

14. IPS phospholipase C
   H2O + mannosylinositol phosphorylceramide C (C24) -> ceramide-3 (C24) + mannose-1D-myo-inositol 1-phosphate  (cytoplasm)
   Genes: ISC1

15. IPS phospholipase C
   H2O + mannosylinositol phosphorylceramide C (C26) -> ceramide-3 (C26) + mannose-1D-myo-inositol 1-phosphate  (cytoplasm)
   Genes: ISC1

16. IPS phospholipase C
   H2O + mannosylinositol phosphorylceramide D (C24) -> ceramide-4 (C24) + mannose-1D-myo-inositol 1-phosphate  (cytoplasm)
   Genes: ISC1

17. IPS phospholipase C
   H2O + mannosylinositol phosphorylceramide D (C26) -> ceramide-4 (C26) + mannose-1D-myo-inositol 1-phosphate  (cytoplasm)
   Genes: ISC1

18. IPS phospholipase C
   H2O + inositol phosphomannosylinositol phosphoceramide A (C24) -> ceramide-1 (C24) + mannose-(1D-myo-inositol 1-phosphate)2  (cytoplasm)
   Genes: ISC1

19. IPS phospholipase C
   H2O + inositol phosphomannosylinositol phosphoceramide A (C26) -> ceramide-1 (C26) + mannose-(1D-myo-inositol 1-phosphate)2  (cytoplasm)
   Genes: ISC1

20. IPS phospholipase C
   H2O + inositol phosphomannosylinositol phosphoceramide B' (C24) -> ceramide-2' (C24) + mannose-(1D-myo-inositol 1-phosphate)2  (cytoplasm)
   Genes: ISC1

21. IPS phospholipase C
   H2O + inositol phosphomannosylinositol phosphoceramide B' (C26) -> ceramide-2' (C26) + mannose-(1D-myo-inositol 1-phosphate)2  (cytoplasm)
   Genes: ISC1

22. IPS phospholipase C
   H2O + inositol phosphomannosylinositol phosphoceramide B (C24) -> ceramide-2 (C24) + mannose-(1D-myo-inositol 1-phosphate)2  (cytoplasm)
   Genes: ISC1

23. IPS phospholipase C
   H2O + inositol phosphomannosylinositol phosphoceramide B (C26) -> ceramide-2 (C26) + mannose-(1D-myo-inositol 1-phosphate)2  (cytoplasm)
   Genes: ISC1

24. IPS phospholipase C
   H2O + inositol phosphomannosylinositol phosphoceramide C (C24) -> ceramide-3 (C24) + mannose-(1D-myo-inositol 1-phosphate)2  (cytoplasm)
   Genes: ISC1

25. IPS phospholipase C
   H2O + inositol phosphomannosylinositol phosphoceramide C (C26) -> ceramide-3 (C26) + mannose-(1D-myo-inositol 1-phosphate)2  (cytoplasm)
   Genes: ISC1

26. IPS phospholipase C
   H2O + inositol phosphomannosylinositol phosphoceramide D (C24) -> ceramide-4 (C24) + mannose-(1D-myo-inositol 1-phosphate)2  (cytoplasm)
   Genes: ISC1

27. IPS phospholipase C
   H2O + inositol phosphomannosylinositol phosphoceramide D (C26) -> ceramide-4 (C26) + mannose-(1D-myo-inositol 1-phosphate)2  (cytoplasm)
   Genes: ISC1

28. IPS phospholipase C
   H2O + inositol-P-ceramide A (C24) -> 1D-myo-inositol 3-phosphate + ceramide-1 (C24) + 2 H+  (cytoplasm)
   Genes: ISC1
   Note: model.S(606,481) curated (PR #222)

29. IPS phospholipase C
   H2O + inositol-P-ceramide A (C26) -> 1D-myo-inositol 3-phosphate + ceramide-1 (C26) + 2 H+  (cytoplasm)
   Genes: ISC1
   Note: model.S(606,482) curated (PR #222)

30. IPS phospholipase C
   H2O + inositol-P-ceramide B' (C24) -> 1D-myo-inositol 3-phosphate + ceramide-2' (C24) + 2 H+  (cytoplasm)
   Genes: ISC1
   Note: model.S(606,483) curated (PR #222)

31. IPS phospholipase C
   H2O + inositol-P-ceramide B' (C26) -> 1D-myo-inositol 3-phosphate + ceramide-2' (C26) + 2 H+  (cytoplasm)
   Genes: ISC1
   Note: model.S(606,484) curated (PR #222)

32. IPS phospholipase C
   H2O + inositol-P-ceramide B (C24) -> 1D-myo-inositol 3-phosphate + ceramide-2 (C24) + 2 H+  (cytoplasm)
   Genes: ISC1
   Note: model.S(606,485) curated (PR #222)

33. IPS phospholipase C
   H2O + inositol-P-ceramide B (C26) -> 1D-myo-inositol 3-phosphate + ceramide-2 (C26) + 2 H+  (cytoplasm)
   Genes: ISC1
   Note: model.S(606,486) curated (PR #222)

34. IPS phospholipase C
   H2O + inositol-P-ceramide C (C24) -> 1D-myo-inositol 3-phosphate + ceramide-3 (C24) + 2 H+  (cytoplasm)
   Genes: ISC1
   Note: model.S(606,487) curated (PR #222)

35. IPS phospholipase C
   H2O + inositol-P-ceramide C (C26) -> 1D-myo-inositol 3-phosphate + ceramide-3 (C26) + 2 H+  (cytoplasm)
   Genes: ISC1
   Note: model.S(606,488) curated (PR #222)

36. IPS phospholipase C
   H2O + inositol-P-ceramide D (C24) -> 1D-myo-inositol 3-phosphate + ceramide-4 (C24) + 2 H+  (cytoplasm)
   Genes: ISC1
   Note: model.S(606,489) curated (PR #222)

37. IPS phospholipase C
   H2O + inositol-P-ceramide D (C26) -> 1D-myo-inositol 3-phosphate + ceramide-4 (C26) + 2 H+  (cytoplasm)
   Genes: ISC1
   Note: model.S(606,490) curated (PR #222)

38. IPS phospholipase C
   H2O + mannosylinositol phosphorylceramide A (C24) -> ceramide-1 (C24) + mannose-1D-myo-inositol 1-phosphate  (cytoplasm)
   Genes: ISC1

39. IPS phospholipase C
   H2O + mannosylinositol phosphorylceramide A (C26) -> ceramide-1 (C26) + mannose-1D-myo-inositol 1-phosphate  (cytoplasm)
   Genes: ISC1

40. IPS phospholipase C
   H2O + mannosylinositol phosphorylceramide B' (C24) -> ceramide-2' (C24) + mannose-1D-myo-inositol 1-phosphate  (cytoplasm)
   Genes: ISC1

41. IPS phospholipase C
   H2O + mannosylinositol phosphorylceramide B' (C26) -> ceramide-2' (C26) + mannose-1D-myo-inositol 1-phosphate  (cytoplasm)
   Genes: ISC1

42. IPS phospholipase C
   H2O + mannosylinositol phosphorylceramide B (C24) -> ceramide-2 (C24) + mannose-1D-myo-inositol 1-phosphate  (cytoplasm)
   Genes: ISC1

43. IPS phospholipase C
   H2O + mannosylinositol phosphorylceramide B (C26) -> ceramide-2 (C26) + mannose-1D-myo-inositol 1-phosphate  (cytoplasm)
   Genes: ISC1

44. IPS phospholipase C
   H2O + mannosylinositol phosphorylceramide C (C24) -> ceramide-3 (C24) + mannose-1D-myo-inositol 1-phosphate  (cytoplasm)
   Genes: ISC1

45. IPS phospholipase C
   H2O + mannosylinositol phosphorylceramide C (C26) -> ceramide-3 (C26) + mannose-1D-myo-inositol 1-phosphate  (cytoplasm)
   Genes: ISC1

46. IPS phospholipase C
   H2O + mannosylinositol phosphorylceramide D (C24) -> ceramide-4 (C24) + mannose-1D-myo-inositol 1-phosphate  (cytoplasm)
   Genes: ISC1

47. IPS phospholipase C
   H2O + mannosylinositol phosphorylceramide D (C26) -> ceramide-4 (C26) + mannose-1D-myo-inositol 1-phosphate  (cytoplasm)
   Genes: ISC1

48. IPS phospholipase C
   H2O + inositol phosphomannosylinositol phosphoceramide A (C24) -> ceramide-1 (C24) + mannose-(1D-myo-inositol 1-phosphate)2  (cytoplasm)
   Genes: ISC1

49. IPS phospholipase C
   H2O + inositol phosphomannosylinositol phosphoceramide A (C26) -> ceramide-1 (C26) + mannose-(1D-myo-inositol 1-phosphate)2  (cytoplasm)
   Genes: ISC1

50. IPS phospholipase C
   H2O + inositol phosphomannosylinositol phosphoceramide B' (C24) -> ceramide-2' (C24) + mannose-(1D-myo-inositol 1-phosphate)2  (cytoplasm)
   Genes: ISC1

51. IPS phospholipase C
   H2O + inositol phosphomannosylinositol phosphoceramide B' (C26) -> ceramide-2' (C26) + mannose-(1D-myo-inositol 1-phosphate)2  (cytoplasm)
   Genes: ISC1

52. IPS phospholipase C
   H2O + inositol phosphomannosylinositol phosphoceramide B (C24) -> ceramide-2 (C24) + mannose-(1D-myo-inositol 1-phosphate)2  (cytoplasm)
   Genes: ISC1

53. IPS phospholipase C
   H2O + inositol phosphomannosylinositol phosphoceramide B (C26) -> ceramide-2 (C26) + mannose-(1D-myo-inositol 1-phosphate)2  (cytoplasm)
   Genes: ISC1

54. IPS phospholipase C
   H2O + inositol phosphomannosylinositol phosphoceramide C (C24) -> ceramide-3 (C24) + mannose-(1D-myo-inositol 1-phosphate)2  (cytoplasm)
   Genes: ISC1

55. IPS phospholipase C
   H2O + inositol phosphomannosylinositol phosphoceramide C (C26) -> ceramide-3 (C26) + mannose-(1D-myo-inositol 1-phosphate)2  (cytoplasm)
   Genes: ISC1

56. IPS phospholipase C
   H2O + inositol phosphomannosylinositol phosphoceramide D (C24) -> ceramide-4 (C24) + mannose-(1D-myo-inositol 1-phosphate)2  (cytoplasm)
   Genes: ISC1

57. IPS phospholipase C
   H2O + inositol phosphomannosylinositol phosphoceramide D (C26) -> ceramide-4 (C26) + mannose-(1D-myo-inositol 1-phosphate)2  (cytoplasm)
   Genes: ISC1

58. IPS phospholipase C
   H2O + inositol-P-ceramide A (C24) -> 1D-myo-inositol 1-phosphate + ceramide-1 (C24) + 2 H+  (cytoplasm)
   Genes: ISC1
   Note: model.S(602,511) curated (PR #222)

59. IPS phospholipase C
   H2O + inositol-P-ceramide A (C26) -> 1D-myo-inositol 1-phosphate + ceramide-1 (C26) + 2 H+  (cytoplasm)
   Genes: ISC1
   Note: model.S(602,512) curated (PR #222)

60. IPS phospholipase C
   H2O + inositol-P-ceramide B' (C24) -> 1D-myo-inositol 1-phosphate + ceramide-2' (C24) + 2 H+  (cytoplasm)
   Genes: ISC1
   Note: model.S(602,513) curated (PR #222)

61. IPS phospholipase C
   H2O + inositol-P-ceramide B' (C26) -> 1D-myo-inositol 1-phosphate + ceramide-2' (C26) + 2 H+  (cytoplasm)
   Genes: ISC1
   Note: model.S(602,514) curated (PR #222)

62. IPS phospholipase C
   H2O + inositol-P-ceramide B (C24) -> 1D-myo-inositol 1-phosphate + ceramide-2 (C24) + 2 H+  (cytoplasm)
   Genes: ISC1
   Note: model.S(602,515) curated (PR #222)

63. IPS phospholipase C
   H2O + inositol-P-ceramide B (C26) -> 1D-myo-inositol 1-phosphate + ceramide-2 (C26) + 2 H+  (cytoplasm)
   Genes: ISC1
   Note: model.S(602,516) curated (PR #222)

64. IPS phospholipase C
   H2O + inositol-P-ceramide C (C24) -> 1D-myo-inositol 1-phosphate + ceramide-3 (C24) + 2 H+  (cytoplasm)
   Genes: ISC1
   Note: model.S(602,517) curated (PR #222)

65. IPS phospholipase C
   H2O + inositol-P-ceramide C (C26) -> 1D-myo-inositol 1-phosphate + ceramide-3 (C26) + 2 H+  (cytoplasm)
   Genes: ISC1
   Note: model.S(602,518) curated (PR #222)

66. IPS phospholipase C
   H2O + inositol-P-ceramide D (C24) -> 1D-myo-inositol 1-phosphate + ceramide-4 (C24) + 2 H+  (cytoplasm)
   Genes: ISC1
   Note: model.S(602,519) curated (PR #222)

67. IPS phospholipase C
   H2O + inositol-P-ceramide D (C26) -> 1D-myo-inositol 1-phosphate + ceramide-4 (C26) + 2 H+  (cytoplasm)
   Genes: ISC1
   Note: model.S(602,520) curated (PR #222)

68. 2-Propyn-1-al:NAD+ oxidoreductase
   H2O + NAD + 2-Propynal <-> 2 H+ + NADH + Propynoate  (cytoplasm)
   Genes: HFD1
   Note: added after new annotation (PR #142)

69. 3alpha,7alpha-Dihydroxy-5beta-cholestan-26-al:NAD+ oxidoreductase
   H2O + NAD + 3alpha,7alpha-Dihydroxy-5beta-cholestan-26-al <-> 2 H+ + NADH + 3alpha,7alpha-Dihydroxy-5beta-cholestanate  (cytoplasm)
   Genes: HFD1
   Note: added after new annotation (PR #142)

Genes: TSC10, SCS7, ISC1, HFD1

Subsystem: Sphingolipid metabolism